iIT341_active (SystemsBioinformatics/ecmtool): Glycine and Serine Metabolism
Organism: Helicobacter pylori 26695
4 reactions and 5 genes.
The model file names no subsystems; reactions are grouped by the subsystem or pathway that their identifiers have in BiGG, VMH, KEGG or MetaCyc, so a group may be only a fragment of its pathway.

reaction | equation | compartment | EC | gene rule | PMID
PGCD: Phosphoglycerate dehydrogenase | 3-Phospho-D-glycerate + NAD+ => 3-Phosphohydroxypyruvate + H+ + NADH | cytosol | 1.1.1.95 | HP0096 and HP0397 | -
PSERT: Phosphoserine transaminase | 3-Phosphohydroxypyruvate + L-Glutamate => 2-Oxoglutarate + O-Phospho-L-serine | cytosol | 2.6.1.52 | HP0736 | -
PSP_L: Phosphoserine phosphatase (L-serine) | H2O + O-Phospho-L-serine => Phosphate + L-Serine | cytosol | 3.1.3.3 | HP0652 | -
GHMT2r: Glycine hydroxymethyltransferase, reversible | L-Serine + 5,6,7,8-Tetrahydrofolate <=> Glycine + H2O + 5,10-Methylenetetrahydrofolate | cytosol | 2.1.2.1 | glyA | -

Genes: glyA, HP0096, HP0397, HP0736, HP0652